modelPP_galactosidase (edkerk/pcSecYeastSpecies): Reactions with no subsystem (part 107 of 115)
Organism: Komagataella phaffii GS115
18090 reactions and 849 genes.

17357. r_PAS_chr1-4_0235_subunit_degradation
   87 H2O + 87 ATP + PAS_chr1-4_0235_subunit => 87 H+ + 87 Phosphate + L-Glutamine + 5 L-Glutamate + 87 ADP + 3 L-Methionine + 4 L-Serine + 2 L-Alanine + 4 L-Aspartate + 5 Glycine + 2 L-Asparagine + 10 L-Arginine + L-Phenylalanine + 4 L-Lysine + 6 L-Threonine + L-Cysteine + 6 L-Leucine + 9 L-Valine + 2 L-Proline + 3 L-Isoleucine  (cytoplasm)

17358. PAS_chr1-4_0239 folding into c
   PAS_chr1-4_0239_peptide => PAS_chr1-4_0239_folding  (cytoplasm)

17359. PAS_chr1-4_0239 Misfolding
   PAS_chr1-4_0239_folding => PAS_chr1-4_0239_misfolding  (cytoplasm)

17360. PAS_chr1-4_0239 Misfolding
   PAS_chr1-4_0239_misfolding => PAS_chr1-4_0239_subunit  (cytoplasm)

17361. r_PAS_chr1-4_0239_subunit_degradation
   161 H2O + 161 ATP + PAS_chr1-4_0239_subunit => 161 H+ + 161 Phosphate + 7 L-Glutamine + 8 L-Glutamate + 161 ADP + 2 L-Methionine + 8 L-Serine + 6 L-Alanine + 3 L-Aspartate + 9 Glycine + 5 L-Asparagine + 10 L-Arginine + 7 L-Phenylalanine + 15 L-Lysine + L-Tyrosine + 8 L-Threonine + 4 L-Cysteine + 6 L-Leucine + 3 L-Histidine + 8 L-Valine + 5 L-Proline + 10 L-Isoleucine  (cytoplasm)

17362. PAS_chr1-4_0262 folding into c
   PAS_chr1-4_0262_peptide => PAS_chr1-4_0262_folding  (cytoplasm)

17363. PAS_chr1-4_0262 Misfolding
   PAS_chr1-4_0262_folding => PAS_chr1-4_0262_misfolding  (cytoplasm)

17364. PAS_chr1-4_0262 Misfolding
   PAS_chr1-4_0262_misfolding => PAS_chr1-4_0262_subunit  (cytoplasm)

17365. r_PAS_chr1-4_0262_subunit_degradation
   434 H2O + 434 ATP + PAS_chr1-4_0262_subunit => 434 H+ + 434 Phosphate + 14 L-Glutamine + 19 L-Glutamate + 434 ADP + 9 L-Methionine + 19 L-Serine + 19 L-Alanine + 24 L-Aspartate + 17 Glycine + 20 L-Asparagine + 20 L-Arginine + 5 L-Tryptophan + 11 L-Phenylalanine + 25 L-Lysine + 19 L-Tyrosine + 6 L-Threonine + 2 L-Cysteine + 35 L-Leucine + 11 L-Histidine + 23 L-Valine + 13 L-Proline + 24 L-Isoleucine  (cytoplasm)

17366. PAS_chr1-4_0275 folding into c
   PAS_chr1-4_0275_peptide => PAS_chr1-4_0275_folding  (cytoplasm)

17367. PAS_chr1-4_0275 Misfolding
   PAS_chr1-4_0275_folding => PAS_chr1-4_0275_misfolding  (cytoplasm)

17368. PAS_chr1-4_0275 Misfolding
   PAS_chr1-4_0275_misfolding => PAS_chr1-4_0275_subunit  (cytoplasm)

17369. r_PAS_chr1-4_0275_subunit_degradation
   139 H2O + 139 ATP + PAS_chr1-4_0275_subunit => 139 H+ + 139 Phosphate + 2 L-Glutamine + 6 L-Glutamate + 139 ADP + 4 L-Methionine + 9 L-Serine + 5 L-Alanine + L-Aspartate + 10 Glycine + 6 L-Asparagine + 8 L-Arginine + L-Tryptophan + 4 L-Phenylalanine + 11 L-Lysine + 5 L-Tyrosine + 6 L-Threonine + 4 L-Leucine + 3 L-Histidine + 12 L-Valine + 3 L-Proline + 8 L-Isoleucine  (cytoplasm)

17370. PAS_chr1-4_0352 folding into c
   PAS_chr1-4_0352_peptide => PAS_chr1-4_0352_folding  (cytoplasm)

17371. PAS_chr1-4_0352 Misfolding
   PAS_chr1-4_0352_folding => PAS_chr1-4_0352_misfolding  (cytoplasm)

17372. PAS_chr1-4_0352 Misfolding
   PAS_chr1-4_0352_misfolding => PAS_chr1-4_0352_subunit  (cytoplasm)

17373. r_PAS_chr1-4_0352_subunit_degradation
   241 H2O + 241 ATP + PAS_chr1-4_0352_subunit => 241 H+ + 241 Phosphate + 7 L-Glutamine + 10 L-Glutamate + 241 ADP + 2 L-Methionine + 11 L-Serine + 21 L-Alanine + 4 L-Aspartate + 12 Glycine + 6 L-Asparagine + 17 L-Arginine + 7 L-Phenylalanine + 21 L-Lysine + 3 L-Tyrosine + 14 L-Threonine + L-Cysteine + 18 L-Leucine + 5 L-Histidine + 13 L-Valine + 7 L-Proline + 8 L-Isoleucine  (cytoplasm)

17374. PAS_chr1-4_0353 folding into c
   PAS_chr1-4_0353_peptide => PAS_chr1-4_0353_folding  (cytoplasm)

17375. PAS_chr1-4_0353 Misfolding
   PAS_chr1-4_0353_folding => PAS_chr1-4_0353_misfolding  (cytoplasm)

17376. PAS_chr1-4_0353 Misfolding
   PAS_chr1-4_0353_misfolding => PAS_chr1-4_0353_subunit  (cytoplasm)

17377. r_PAS_chr1-4_0353_subunit_degradation
   195 H2O + 195 ATP + PAS_chr1-4_0353_subunit => 195 H+ + 195 Phosphate + 10 L-Glutamine + 8 L-Glutamate + 195 ADP + 2 L-Methionine + 9 L-Serine + 14 L-Alanine + 10 L-Aspartate + 13 Glycine + 8 L-Asparagine + 13 L-Arginine + L-Tryptophan + 5 L-Phenylalanine + 9 L-Lysine + 5 L-Tyrosine + 6 L-Threonine + L-Cysteine + 13 L-Leucine + 3 L-Histidine + 9 L-Valine + 6 L-Proline + 6 L-Isoleucine  (cytoplasm)

17378. PAS_chr1-4_0412 folding into c
   PAS_chr1-4_0412_peptide => PAS_chr1-4_0412_folding  (cytoplasm)

17379. PAS_chr1-4_0412 Misfolding
   PAS_chr1-4_0412_folding => PAS_chr1-4_0412_misfolding  (cytoplasm)

17380. PAS_chr1-4_0412 Misfolding
   PAS_chr1-4_0412_misfolding => PAS_chr1-4_0412_subunit  (cytoplasm)

17381. r_PAS_chr1-4_0412_subunit_degradation
   101 H2O + 101 ATP + PAS_chr1-4_0412_subunit => 101 H+ + 101 Phosphate + 5 L-Glutamine + 3 L-Glutamate + 101 ADP + 2 L-Methionine + 4 L-Serine + 5 L-Alanine + 4 L-Aspartate + 2 Glycine + 2 L-Asparagine + 5 L-Arginine + 3 L-Phenylalanine + 14 L-Lysine + 3 L-Tyrosine + 7 L-Threonine + 7 L-Leucine + 7 L-Valine + 3 L-Proline + 3 L-Isoleucine  (cytoplasm)

17382. PAS_chr1-4_0422 folding into c
   PAS_chr1-4_0422_peptide => PAS_chr1-4_0422_folding  (cytoplasm)

17383. PAS_chr1-4_0422 Misfolding
   PAS_chr1-4_0422_folding => PAS_chr1-4_0422_misfolding  (cytoplasm)

17384. PAS_chr1-4_0422 Misfolding
   PAS_chr1-4_0422_misfolding => PAS_chr1-4_0422_subunit  (cytoplasm)

17385. r_PAS_chr1-4_0422_subunit_degradation
   250 H2O + 250 ATP + PAS_chr1-4_0422_subunit => 250 H+ + 250 Phosphate + 8 L-Glutamine + 18 L-Glutamate + 250 ADP + 3 L-Methionine + 13 L-Serine + 14 L-Alanine + 9 L-Aspartate + 13 Glycine + 3 L-Asparagine + 21 L-Arginine + 7 L-Phenylalanine + 19 L-Lysine + 7 L-Tyrosine + 8 L-Threonine + 19 L-Leucine + 4 L-Histidine + 10 L-Valine + 7 L-Proline + 11 L-Isoleucine  (cytoplasm)

17386. PAS_chr1-4_0461 folding into c
   PAS_chr1-4_0461_peptide => PAS_chr1-4_0461_folding  (cytoplasm)

17387. PAS_chr1-4_0461 Misfolding
   PAS_chr1-4_0461_folding => PAS_chr1-4_0461_misfolding  (cytoplasm)

17388. PAS_chr1-4_0461 Misfolding
   PAS_chr1-4_0461_misfolding => PAS_chr1-4_0461_subunit  (cytoplasm)

17389. r_PAS_chr1-4_0461_subunit_degradation
   514 H2O + 514 ATP + PAS_chr1-4_0461_subunit => 514 H+ + 514 Phosphate + 18 L-Glutamine + 27 L-Glutamate + 514 ADP + 16 L-Methionine + 19 L-Serine + 20 L-Alanine + 26 L-Aspartate + 25 Glycine + 19 L-Asparagine + 20 L-Arginine + 3 L-Tryptophan + 15 L-Phenylalanine + 33 L-Lysine + 12 L-Tyrosine + 27 L-Threonine + 5 L-Cysteine + 31 L-Leucine + 7 L-Histidine + 36 L-Valine + 9 L-Proline + 29 L-Isoleucine  (cytoplasm)

17390. PAS_chr1-4_0471 folding into c
   PAS_chr1-4_0471_peptide => PAS_chr1-4_0471_folding  (cytoplasm)

17391. PAS_chr1-4_0471 Misfolding
   PAS_chr1-4_0471_folding => PAS_chr1-4_0471_misfolding  (cytoplasm)

17392. PAS_chr1-4_0471 Misfolding
   PAS_chr1-4_0471_misfolding => PAS_chr1-4_0471_subunit  (cytoplasm)

17393. r_PAS_chr1-4_0471_subunit_degradation
   341 H2O + 341 ATP + PAS_chr1-4_0471_subunit => 341 H+ + 341 Phosphate + 6 L-Glutamine + 29 L-Glutamate + 341 ADP + 4 L-Methionine + 16 L-Serine + 33 L-Alanine + 14 L-Aspartate + 11 Glycine + 15 L-Asparagine + 13 L-Arginine + 6 L-Tryptophan + 10 L-Phenylalanine + 10 L-Lysine + 7 L-Tyrosine + 13 L-Threonine + 2 L-Cysteine + 17 L-Leucine + 4 L-Histidine + 19 L-Valine + 17 L-Proline + 18 L-Isoleucine  (cytoplasm)

17394. PAS_chr1-4_0490_Post_translation_PSTA_sec_RAC_complex
   PAS_chr1-4_0490_peptide => PAS_chr1-4_0490_translocate_1  (cytoplasm)

17395. PAS_chr1-4_0490_Post_translation_PSTA_sec_Ssa1_Ydj1_Snl1_complex
   H2O + ATP + PAS_chr1-4_0490_translocate_1 => H+ + Phosphate + ADP + PAS_chr1-4_0490_translocate_2  (cytoplasm)

17396. PAS_chr1-4_0490_Post_translation_PSTA_sec_SEC61SEC63C_complex
   PAS_chr1-4_0490_translocate_2 => PAS_chr1-4_0490_translocate_3  (cytoplasm)

17397. PAS_chr1-4_0491 folding into c
   PAS_chr1-4_0491_peptide => PAS_chr1-4_0491_folding  (cytoplasm)

17398. PAS_chr1-4_0491 Misfolding
   PAS_chr1-4_0491_folding => PAS_chr1-4_0491_misfolding  (cytoplasm)

17399. PAS_chr1-4_0491 Misfolding
   PAS_chr1-4_0491_misfolding => PAS_chr1-4_0491_subunit  (cytoplasm)

17400. r_PAS_chr1-4_0491_subunit_degradation
   188 H2O + 188 ATP + PAS_chr1-4_0491_subunit => 188 H+ + 188 Phosphate + 11 L-Glutamate + 188 ADP + 6 L-Methionine + 8 L-Serine + 9 L-Alanine + 2 L-Aspartate + 12 Glycine + 7 L-Asparagine + 13 L-Arginine + 6 L-Phenylalanine + 15 L-Lysine + 5 L-Tyrosine + 6 L-Threonine + L-Cysteine + 15 L-Leucine + 3 L-Histidine + 14 L-Valine + 7 L-Proline + 6 L-Isoleucine  (cytoplasm)

17401. PAS_chr1-4_0504 folding into c
   PAS_chr1-4_0504_peptide => PAS_chr1-4_0504_folding  (cytoplasm)

17402. PAS_chr1-4_0504 Misfolding
   PAS_chr1-4_0504_folding => PAS_chr1-4_0504_misfolding  (cytoplasm)

17403. PAS_chr1-4_0504 Misfolding
   PAS_chr1-4_0504_misfolding => PAS_chr1-4_0504_subunit  (cytoplasm)

17404. r_PAS_chr1-4_0504_subunit_degradation
   72 H2O + 72 ATP + PAS_chr1-4_0504_subunit => 72 H+ + 72 Phosphate + 3 L-Glutamine + 2 L-Glutamate + 72 ADP + 2 L-Methionine + 4 L-Serine + 3 L-Alanine + L-Aspartate + 5 Glycine + 3 L-Asparagine + 8 L-Arginine + L-Tryptophan + 3 L-Phenylalanine + 3 L-Lysine + 3 L-Tyrosine + 4 L-Cysteine + 2 L-Leucine + 4 L-Histidine + 2 L-Valine + L-Proline + 3 L-Isoleucine  (cytoplasm)

17405. PAS_chr1-4_0507 folding into c
   PAS_chr1-4_0507_peptide => PAS_chr1-4_0507_folding  (cytoplasm)

17406. PAS_chr1-4_0507 Misfolding
   PAS_chr1-4_0507_folding => PAS_chr1-4_0507_misfolding  (cytoplasm)

17407. PAS_chr1-4_0507 Misfolding
   PAS_chr1-4_0507_misfolding => PAS_chr1-4_0507_subunit  (cytoplasm)

17408. r_PAS_chr1-4_0507_subunit_degradation
   562 H2O + 562 ATP + PAS_chr1-4_0507_subunit => 562 H+ + 562 Phosphate + 20 L-Glutamine + 41 L-Glutamate + 562 ADP + 8 L-Methionine + 43 L-Serine + 20 L-Alanine + 27 L-Aspartate + 18 Glycine + 21 L-Asparagine + 30 L-Arginine + L-Tryptophan + 18 L-Phenylalanine + 30 L-Lysine + 20 L-Tyrosine + 20 L-Threonine + 7 L-Cysteine + 39 L-Leucine + 14 L-Histidine + 20 L-Valine + 17 L-Proline + 20 L-Isoleucine  (cytoplasm)

17409. PAS_chr1-4_0521 folding into c
   PAS_chr1-4_0521_peptide => PAS_chr1-4_0521_folding  (cytoplasm)

17410. PAS_chr1-4_0521 Misfolding
   PAS_chr1-4_0521_folding => PAS_chr1-4_0521_misfolding  (cytoplasm)

17411. PAS_chr1-4_0521 Misfolding
   PAS_chr1-4_0521_misfolding => PAS_chr1-4_0521_subunit  (cytoplasm)

17412. r_PAS_chr1-4_0521_subunit_degradation
   889 H2O + 889 ATP + PAS_chr1-4_0521_subunit => 889 H+ + 889 Phosphate + 28 L-Glutamine + 81 L-Glutamate + 889 ADP + 19 L-Methionine + 56 L-Serine + 28 L-Alanine + 62 L-Aspartate + 36 Glycine + 30 L-Asparagine + 39 L-Arginine + 3 L-Tryptophan + 26 L-Phenylalanine + 69 L-Lysine + 18 L-Tyrosine + 23 L-Threonine + L-Cysteine + 55 L-Leucine + 13 L-Histidine + 33 L-Valine + 33 L-Proline + 32 L-Isoleucine  (cytoplasm)

17413. PAS_chr1-4_0567 folding into c
   PAS_chr1-4_0567_peptide => PAS_chr1-4_0567_folding  (cytoplasm)

17414. PAS_chr1-4_0567 Misfolding
   PAS_chr1-4_0567_folding => PAS_chr1-4_0567_misfolding  (cytoplasm)

17415. PAS_chr1-4_0567 Misfolding
   PAS_chr1-4_0567_misfolding => PAS_chr1-4_0567_subunit  (cytoplasm)

17416. r_PAS_chr1-4_0567_subunit_degradation
   344 H2O + 344 ATP + PAS_chr1-4_0567_subunit => 344 H+ + 344 Phosphate + 11 L-Glutamine + 15 L-Glutamate + 344 ADP + 7 L-Methionine + 22 L-Serine + 20 L-Alanine + 20 L-Aspartate + 17 Glycine + 11 L-Asparagine + 15 L-Arginine + 3 L-Tryptophan + 6 L-Phenylalanine + 15 L-Lysine + 13 L-Tyrosine + 11 L-Threonine + 2 L-Cysteine + 25 L-Leucine + 7 L-Histidine + 17 L-Valine + 11 L-Proline + 18 L-Isoleucine  (cytoplasm)

17417. PAS_chr1-4_0589 folding into c
   PAS_chr1-4_0589_peptide => PAS_chr1-4_0589_folding  (cytoplasm)

17418. PAS_chr1-4_0589 Misfolding
   PAS_chr1-4_0589_folding => PAS_chr1-4_0589_misfolding  (cytoplasm)

17419. PAS_chr1-4_0589 Misfolding
   PAS_chr1-4_0589_misfolding => PAS_chr1-4_0589_subunit  (cytoplasm)

17420. r_PAS_chr1-4_0589_subunit_degradation
   341 H2O + 341 ATP + PAS_chr1-4_0589_subunit => 341 H+ + 341 Phosphate + 11 L-Glutamine + 13 L-Glutamate + 341 ADP + 5 L-Methionine + 22 L-Serine + 26 L-Alanine + 9 L-Aspartate + 29 Glycine + 4 L-Asparagine + 18 L-Arginine + 3 L-Tryptophan + 5 L-Phenylalanine + 20 L-Lysine + 8 L-Tyrosine + 15 L-Threonine + L-Cysteine + 19 L-Leucine + 4 L-Histidine + 18 L-Valine + 15 L-Proline + 19 L-Isoleucine  (cytoplasm)

17421. PAS_chr1-4_0680 folding into c
   PAS_chr1-4_0680_peptide => PAS_chr1-4_0680_folding  (cytoplasm)

17422. PAS_chr1-4_0680 Misfolding
   PAS_chr1-4_0680_folding => PAS_chr1-4_0680_misfolding  (cytoplasm)

17423. PAS_chr1-4_0680 Misfolding
   PAS_chr1-4_0680_misfolding => PAS_chr1-4_0680_subunit  (cytoplasm)

17424. r_PAS_chr1-4_0680_subunit_degradation
   240 H2O + 240 ATP + PAS_chr1-4_0680_subunit => 240 H+ + 240 Phosphate + 4 L-Glutamine + 9 L-Glutamate + 240 ADP + 4 L-Methionine + 14 L-Serine + 10 L-Alanine + 6 L-Aspartate + 13 Glycine + 8 L-Asparagine + 12 L-Arginine + 11 L-Phenylalanine + 19 L-Lysine + 8 L-Tyrosine + 9 L-Threonine + L-Cysteine + 8 L-Leucine + 9 L-Histidine + 20 L-Valine + 11 L-Proline + 10 L-Isoleucine  (cytoplasm)

17425. PAS_chr2-1_0022 folding into c
   PAS_chr2-1_0022_peptide => PAS_chr2-1_0022_folding  (cytoplasm)

17426. PAS_chr2-1_0022 Misfolding
   PAS_chr2-1_0022_folding => PAS_chr2-1_0022_misfolding  (cytoplasm)

17427. PAS_chr2-1_0022 Misfolding
   PAS_chr2-1_0022_misfolding => PAS_chr2-1_0022_subunit  (cytoplasm)

17428. r_PAS_chr2-1_0022_subunit_degradation
   317 H2O + 317 ATP + PAS_chr2-1_0022_subunit => 317 H+ + 317 Phosphate + 8 L-Glutamine + 19 L-Glutamate + 317 ADP + 4 L-Methionine + 10 L-Serine + 18 L-Alanine + 6 L-Aspartate + 16 Glycine + 14 L-Asparagine + 16 L-Arginine + L-Tryptophan + 10 L-Phenylalanine + 21 L-Lysine + 14 L-Tyrosine + 9 L-Threonine + 2 L-Cysteine + 26 L-Leucine + 4 L-Histidine + 17 L-Valine + 11 L-Proline + 19 L-Isoleucine  (cytoplasm)

17429. PAS_chr2-1_0086 folding into c
   PAS_chr2-1_0086_peptide => PAS_chr2-1_0086_folding  (cytoplasm)

17430. PAS_chr2-1_0086 Misfolding
   PAS_chr2-1_0086_folding => PAS_chr2-1_0086_misfolding  (cytoplasm)

17431. PAS_chr2-1_0086 Misfolding
   PAS_chr2-1_0086_misfolding => PAS_chr2-1_0086_subunit  (cytoplasm)

17432. r_PAS_chr2-1_0086_subunit_degradation
   205 H2O + 205 ATP + PAS_chr2-1_0086_subunit => 205 H+ + 205 Phosphate + 8 L-Glutamine + 11 L-Glutamate + 205 ADP + 2 L-Methionine + 14 L-Serine + 19 L-Alanine + 3 L-Aspartate + 9 Glycine + 3 L-Asparagine + 15 L-Arginine + L-Tryptophan + 8 L-Phenylalanine + 28 L-Lysine + L-Tyrosine + 7 L-Threonine + 6 L-Leucine + 4 L-Histidine + 5 L-Valine + 3 L-Proline + 12 L-Isoleucine  (cytoplasm)

17433. PAS_chr2-1_0087 folding into c
   PAS_chr2-1_0087_peptide => PAS_chr2-1_0087_folding  (cytoplasm)

17434. PAS_chr2-1_0087 Misfolding
   PAS_chr2-1_0087_folding => PAS_chr2-1_0087_misfolding  (cytoplasm)

17435. PAS_chr2-1_0087 Misfolding
   PAS_chr2-1_0087_misfolding => PAS_chr2-1_0087_subunit  (cytoplasm)

17436. r_PAS_chr2-1_0087_subunit_degradation
   139 H2O + 139 ATP + PAS_chr2-1_0087_subunit => 139 H+ + 139 Phosphate + 3 L-Glutamine + 3 L-Glutamate + 139 ADP + 3 L-Methionine + 9 L-Serine + 8 L-Alanine + 4 L-Aspartate + 10 Glycine + 7 L-Asparagine + 3 L-Arginine + 3 L-Phenylalanine + 12 L-Lysine + 5 L-Tyrosine + 8 L-Threonine + L-Cysteine + 13 L-Leucine + 6 L-Valine + 2 L-Proline + 8 L-Isoleucine  (cytoplasm)

17437. PAS_chr2-1_0105 folding into c
   PAS_chr2-1_0105_peptide => PAS_chr2-1_0105_folding  (cytoplasm)

17438. PAS_chr2-1_0105 Misfolding
   PAS_chr2-1_0105_folding => PAS_chr2-1_0105_misfolding  (cytoplasm)

17439. PAS_chr2-1_0105 Misfolding
   PAS_chr2-1_0105_misfolding => PAS_chr2-1_0105_subunit  (cytoplasm)

17440. r_PAS_chr2-1_0105_subunit_degradation
   708 H2O + 708 ATP + PAS_chr2-1_0105_subunit => 708 H+ + 708 Phosphate + 19 L-Glutamine + 35 L-Glutamate + 708 ADP + 6 L-Methionine + 45 L-Serine + 37 L-Alanine + 24 L-Aspartate + 34 Glycine + 25 L-Asparagine + 23 L-Arginine + L-Tryptophan + 12 L-Phenylalanine + 33 L-Lysine + 17 L-Tyrosine + 42 L-Threonine + 9 L-Cysteine + 60 L-Leucine + 8 L-Histidine + 43 L-Valine + 32 L-Proline + 41 L-Isoleucine  (cytoplasm)

17441. PAS_chr2-1_0122 folding into c
   PAS_chr2-1_0122_peptide => PAS_chr2-1_0122_folding  (cytoplasm)

17442. PAS_chr2-1_0122 Misfolding
   PAS_chr2-1_0122_folding => PAS_chr2-1_0122_misfolding  (cytoplasm)

17443. PAS_chr2-1_0122 Misfolding
   PAS_chr2-1_0122_misfolding => PAS_chr2-1_0122_subunit  (cytoplasm)

17444. r_PAS_chr2-1_0122_subunit_degradation
   344 H2O + 344 ATP + PAS_chr2-1_0122_subunit => 344 H+ + 344 Phosphate + 7 L-Glutamine + 18 L-Glutamate + 344 ADP + 9 L-Methionine + 18 L-Serine + 27 L-Alanine + 11 L-Aspartate + 26 Glycine + 10 L-Asparagine + 8 L-Arginine + 3 L-Tryptophan + 8 L-Phenylalanine + 17 L-Lysine + 7 L-Tyrosine + 21 L-Threonine + 4 L-Cysteine + 23 L-Leucine + 8 L-Histidine + 21 L-Valine + 7 L-Proline + 13 L-Isoleucine  (cytoplasm)

17445. PAS_chr2-1_0164 folding into c
   PAS_chr2-1_0164_peptide => PAS_chr2-1_0164_folding  (cytoplasm)

17446. PAS_chr2-1_0164 Misfolding
   PAS_chr2-1_0164_folding => PAS_chr2-1_0164_misfolding  (cytoplasm)

17447. PAS_chr2-1_0164 Misfolding
   PAS_chr2-1_0164_misfolding => PAS_chr2-1_0164_subunit  (cytoplasm)

17448. r_PAS_chr2-1_0164_subunit_degradation
   1285 H2O + 1285 ATP + PAS_chr2-1_0164_subunit => 1285 H+ + 1285 Phosphate + 41 L-Glutamine + 62 L-Glutamate + 1285 ADP + 19 L-Methionine + 86 L-Serine + 33 L-Alanine + 58 L-Aspartate + 44 Glycine + 59 L-Asparagine + 52 L-Arginine + 10 L-Tryptophan + 67 L-Phenylalanine + 59 L-Lysine + 35 L-Tyrosine + 48 L-Threonine + 8 L-Cysteine + 149 L-Leucine + 16 L-Histidine + 54 L-Valine + 33 L-Proline + 57 L-Isoleucine  (cytoplasm)

17449. PAS_chr2-1_0188 folding into c
   PAS_chr2-1_0188_peptide => PAS_chr2-1_0188_folding  (cytoplasm)

17450. PAS_chr2-1_0188 Misfolding
   PAS_chr2-1_0188_folding => PAS_chr2-1_0188_misfolding  (cytoplasm)

17451. PAS_chr2-1_0188 Misfolding
   PAS_chr2-1_0188_misfolding => PAS_chr2-1_0188_subunit  (cytoplasm)

17452. r_PAS_chr2-1_0188_subunit_degradation
   325 H2O + 325 ATP + PAS_chr2-1_0188_subunit => 325 H+ + 325 Phosphate + 9 L-Glutamine + 18 L-Glutamate + 325 ADP + 6 L-Methionine + 21 L-Serine + 19 L-Alanine + 12 L-Aspartate + 22 Glycine + 15 L-Asparagine + 10 L-Arginine + 2 L-Tryptophan + 8 L-Phenylalanine + 16 L-Lysine + 9 L-Tyrosine + 15 L-Threonine + 25 L-Leucine + 4 L-Histidine + 16 L-Valine + 10 L-Proline + 14 L-Isoleucine  (cytoplasm)

17453. PAS_chr2-1_0222 folding into c
   PAS_chr2-1_0222_peptide => PAS_chr2-1_0222_folding  (cytoplasm)

17454. PAS_chr2-1_0222 Misfolding
   PAS_chr2-1_0222_folding => PAS_chr2-1_0222_misfolding  (cytoplasm)

17455. PAS_chr2-1_0222 Misfolding
   PAS_chr2-1_0222_misfolding => PAS_chr2-1_0222_subunit  (cytoplasm)

17456. r_PAS_chr2-1_0222_subunit_degradation
   991 H2O + 991 ATP + PAS_chr2-1_0222_subunit => 991 H+ + 991 Phosphate + 23 L-Glutamine + 38 L-Glutamate + 991 ADP + 16 L-Methionine + 73 L-Serine + 35 L-Alanine + 52 L-Aspartate + 41 Glycine + 42 L-Asparagine + 30 L-Arginine + 12 L-Tryptophan + 37 L-Phenylalanine + 52 L-Lysine + 18 L-Tyrosine + 49 L-Threonine + 2 L-Cysteine + 80 L-Leucine + 17 L-Histidine + 80 L-Valine + 24 L-Proline + 43 L-Isoleucine  (cytoplasm)

17457. PAS_chr2-1_0267 folding into c
   PAS_chr2-1_0267_peptide => PAS_chr2-1_0267_folding  (cytoplasm)

17458. PAS_chr2-1_0267 Misfolding
   PAS_chr2-1_0267_folding => PAS_chr2-1_0267_misfolding  (cytoplasm)

17459. PAS_chr2-1_0267 Misfolding
   PAS_chr2-1_0267_misfolding => PAS_chr2-1_0267_subunit  (cytoplasm)

17460. r_PAS_chr2-1_0267_subunit_degradation
   1140 H2O + 1140 ATP + PAS_chr2-1_0267_subunit => 1140 H+ + 1140 Phosphate + 29 L-Glutamine + 56 L-Glutamate + 1140 ADP + 12 L-Methionine + 80 L-Serine + 56 L-Alanine + 62 L-Aspartate + 56 Glycine + 39 L-Asparagine + 50 L-Arginine + 13 L-Tryptophan + 56 L-Phenylalanine + 43 L-Lysine + 27 L-Tyrosine + 44 L-Threonine + 9 L-Cysteine + 79 L-Leucine + 20 L-Histidine + 68 L-Valine + 25 L-Proline + 54 L-Isoleucine  (cytoplasm)

17461. PAS_chr2-1_0291 folding into c
   PAS_chr2-1_0291_peptide => PAS_chr2-1_0291_folding  (cytoplasm)

17462. PAS_chr2-1_0291 Misfolding
   PAS_chr2-1_0291_folding => PAS_chr2-1_0291_misfolding  (cytoplasm)

17463. PAS_chr2-1_0291 Misfolding
   PAS_chr2-1_0291_misfolding => PAS_chr2-1_0291_subunit  (cytoplasm)

17464. r_PAS_chr2-1_0291_subunit_degradation
   360 H2O + 360 ATP + PAS_chr2-1_0291_subunit => 360 H+ + 360 Phosphate + 15 L-Glutamine + 18 L-Glutamate + 360 ADP + 5 L-Methionine + 18 L-Serine + 28 L-Alanine + 25 L-Aspartate + 21 Glycine + 13 L-Asparagine + 14 L-Arginine + L-Tryptophan + 7 L-Phenylalanine + 12 L-Lysine + 9 L-Tyrosine + 18 L-Threonine + 30 L-Leucine + 5 L-Histidine + 20 L-Valine + 9 L-Proline + 10 L-Isoleucine  (cytoplasm)

17465. PAS_chr2-1_0362 folding into c
   PAS_chr2-1_0362_peptide => PAS_chr2-1_0362_folding  (cytoplasm)

17466. PAS_chr2-1_0362 Misfolding
   PAS_chr2-1_0362_folding => PAS_chr2-1_0362_misfolding  (cytoplasm)

17467. PAS_chr2-1_0362 Misfolding
   PAS_chr2-1_0362_misfolding => PAS_chr2-1_0362_subunit  (cytoplasm)

17468. r_PAS_chr2-1_0362_subunit_degradation
   154 H2O + 154 ATP + PAS_chr2-1_0362_subunit => 154 H+ + 154 Phosphate + 2 L-Glutamine + 5 L-Glutamate + 154 ADP + 3 L-Methionine + 7 L-Serine + 14 L-Alanine + 4 L-Aspartate + 3 Glycine + 7 L-Asparagine + 19 L-Arginine + 2 L-Phenylalanine + 12 L-Lysine + 4 L-Tyrosine + 2 L-Threonine + 5 L-Cysteine + 6 L-Leucine + 3 L-Histidine + 11 L-Valine + 6 L-Proline + 5 L-Isoleucine  (cytoplasm)

17469. PAS_chr2-1_0380 folding into c
   PAS_chr2-1_0380_peptide => PAS_chr2-1_0380_folding  (cytoplasm)

17470. PAS_chr2-1_0380 Misfolding
   PAS_chr2-1_0380_folding => PAS_chr2-1_0380_misfolding  (cytoplasm)

17471. PAS_chr2-1_0380 Misfolding
   PAS_chr2-1_0380_misfolding => PAS_chr2-1_0380_subunit  (cytoplasm)

17472. r_PAS_chr2-1_0380_subunit_degradation
   657 H2O + 657 ATP + PAS_chr2-1_0380_subunit => 657 H+ + 657 Phosphate + 21 L-Glutamine + 42 L-Glutamate + 657 ADP + 12 L-Methionine + 29 L-Serine + 37 L-Alanine + 39 L-Aspartate + 19 Glycine + 25 L-Asparagine + 30 L-Arginine + 4 L-Tryptophan + 19 L-Phenylalanine + 29 L-Lysine + 13 L-Tyrosine + 27 L-Threonine + 13 L-Cysteine + 47 L-Leucine + 12 L-Histidine + 38 L-Valine + 21 L-Proline + 30 L-Isoleucine  (cytoplasm)

17473. PAS_chr2-1_0410 folding into c
   PAS_chr2-1_0410_peptide => PAS_chr2-1_0410_folding  (cytoplasm)

17474. PAS_chr2-1_0410 Misfolding
   PAS_chr2-1_0410_folding => PAS_chr2-1_0410_misfolding  (cytoplasm)

17475. PAS_chr2-1_0410 Misfolding
   PAS_chr2-1_0410_misfolding => PAS_chr2-1_0410_subunit  (cytoplasm)

17476. r_PAS_chr2-1_0410_subunit_degradation
   377 H2O + 377 ATP + PAS_chr2-1_0410_subunit => 377 H+ + 377 Phosphate + 13 L-Glutamine + 19 L-Glutamate + 377 ADP + 11 L-Methionine + 27 L-Serine + 20 L-Alanine + 13 L-Aspartate + 6 Glycine + 17 L-Asparagine + 11 L-Arginine + 4 L-Tryptophan + 9 L-Phenylalanine + 33 L-Lysine + 5 L-Tyrosine + 15 L-Threonine + 5 L-Cysteine + 25 L-Leucine + 5 L-Histidine + 16 L-Valine + 16 L-Proline + 21 L-Isoleucine  (cytoplasm)

17477. PAS_chr2-1_0482 folding into c
   PAS_chr2-1_0482_peptide => PAS_chr2-1_0482_folding  (cytoplasm)

17478. PAS_chr2-1_0482 Misfolding
   PAS_chr2-1_0482_folding => PAS_chr2-1_0482_misfolding  (cytoplasm)

17479. PAS_chr2-1_0482 Misfolding
   PAS_chr2-1_0482_misfolding => PAS_chr2-1_0482_subunit  (cytoplasm)

17480. r_PAS_chr2-1_0482_subunit_degradation
   169 H2O + 169 ATP + PAS_chr2-1_0482_subunit => 169 H+ + 169 Phosphate + 4 L-Glutamine + 6 L-Glutamate + 169 ADP + 4 L-Methionine + 6 L-Serine + 8 L-Alanine + 6 L-Aspartate + 11 Glycine + 8 L-Asparagine + 9 L-Arginine + L-Tryptophan + 7 L-Phenylalanine + 10 L-Lysine + 2 L-Tyrosine + 7 L-Threonine + L-Cysteine + 10 L-Leucine + 4 L-Histidine + 11 L-Valine + 3 L-Proline + 13 L-Isoleucine  (cytoplasm)

17481. PAS_chr2-1_0483 folding into c
   PAS_chr2-1_0483_peptide => PAS_chr2-1_0483_folding  (cytoplasm)

17482. PAS_chr2-1_0483 Misfolding
   PAS_chr2-1_0483_folding => PAS_chr2-1_0483_misfolding  (cytoplasm)

17483. PAS_chr2-1_0483 Misfolding
   PAS_chr2-1_0483_misfolding => PAS_chr2-1_0483_subunit  (cytoplasm)

17484. r_PAS_chr2-1_0483_subunit_degradation
   66 H2O + 66 ATP + PAS_chr2-1_0483_subunit => 66 H+ + 66 Phosphate + 4 L-Glutamine + 66 ADP + 2 L-Methionine + L-Serine + 2 L-Alanine + 2 Glycine + 5 L-Asparagine + 7 L-Arginine + 2 L-Tryptophan + L-Phenylalanine + 10 L-Lysine + L-Tyrosine + 4 L-Threonine + 5 L-Leucine + L-Histidine + L-Valine + 3 L-Proline + L-Isoleucine  (cytoplasm)

17485. PAS_chr2-1_0486 folding into c
   PAS_chr2-1_0486_peptide => PAS_chr2-1_0486_folding  (cytoplasm)

17486. PAS_chr2-1_0486 Misfolding
   PAS_chr2-1_0486_folding => PAS_chr2-1_0486_misfolding  (cytoplasm)

17487. PAS_chr2-1_0486 Misfolding
   PAS_chr2-1_0486_misfolding => PAS_chr2-1_0486_subunit  (cytoplasm)

17488. r_PAS_chr2-1_0486_subunit_degradation
   166 H2O + 166 ATP + PAS_chr2-1_0486_subunit => 166 H+ + 166 Phosphate + 7 L-Glutamine + 6 L-Glutamate + 166 ADP + 2 L-Methionine + 9 L-Serine + 4 L-Alanine + 7 L-Aspartate + 7 Glycine + 5 L-Asparagine + 10 L-Arginine + 2 L-Phenylalanine + 17 L-Lysine + 3 L-Tyrosine + 8 L-Threonine + 5 L-Cysteine + 14 L-Leucine + 2 L-Histidine + 6 L-Valine + 6 L-Proline + 9 L-Isoleucine  (cytoplasm)

17489. PAS_chr2-1_0584 folding into c
   PAS_chr2-1_0584_peptide => PAS_chr2-1_0584_folding  (cytoplasm)

17490. PAS_chr2-1_0584 Misfolding
   PAS_chr2-1_0584_folding => PAS_chr2-1_0584_misfolding  (cytoplasm)

17491. PAS_chr2-1_0584 Misfolding
   PAS_chr2-1_0584_misfolding => PAS_chr2-1_0584_subunit  (cytoplasm)

17492. r_PAS_chr2-1_0584_subunit_degradation
   201 H2O + 201 ATP + PAS_chr2-1_0584_subunit => 201 H+ + 201 Phosphate + 4 L-Glutamine + 5 L-Glutamate + 201 ADP + 3 L-Methionine + 8 L-Serine + 9 L-Alanine + 4 L-Aspartate + 10 Glycine + 7 L-Asparagine + 11 L-Arginine + L-Tryptophan + 8 L-Phenylalanine + 21 L-Lysine + 5 L-Tyrosine + 13 L-Threonine + 2 L-Cysteine + 7 L-Leucine + 6 L-Histidine + 14 L-Valine + 8 L-Proline + 10 L-Isoleucine  (cytoplasm)

17493. PAS_chr2-1_0597 folding into c
   PAS_chr2-1_0597_peptide => PAS_chr2-1_0597_folding  (cytoplasm)

17494. PAS_chr2-1_0597 Misfolding
   PAS_chr2-1_0597_folding => PAS_chr2-1_0597_misfolding  (cytoplasm)

17495. PAS_chr2-1_0597 Misfolding
   PAS_chr2-1_0597_misfolding => PAS_chr2-1_0597_subunit  (cytoplasm)

17496. r_PAS_chr2-1_0597_subunit_degradation
   167 H2O + 167 ATP + PAS_chr2-1_0597_subunit => 167 H+ + 167 Phosphate + 3 L-Glutamine + 16 L-Glutamate + 167 ADP + 3 L-Methionine + 8 L-Serine + 6 L-Alanine + 10 L-Aspartate + 9 Glycine + 5 L-Asparagine + 2 L-Arginine + 3 L-Tryptophan + 8 L-Phenylalanine + 14 L-Lysine + L-Tyrosine + 11 L-Threonine + 2 L-Cysteine + 9 L-Leucine + L-Histidine + 7 L-Valine + 4 L-Proline + 8 L-Isoleucine  (cytoplasm)

17497. PAS_chr2-1_0634 folding into c
   PAS_chr2-1_0634_peptide => PAS_chr2-1_0634_folding  (cytoplasm)

17498. PAS_chr2-1_0634 Misfolding
   PAS_chr2-1_0634_folding => PAS_chr2-1_0634_misfolding  (cytoplasm)

17499. PAS_chr2-1_0634 Misfolding
   PAS_chr2-1_0634_misfolding => PAS_chr2-1_0634_subunit  (cytoplasm)

17500. r_PAS_chr2-1_0634_subunit_degradation
   106 H2O + 106 ATP + PAS_chr2-1_0634_subunit => 106 H+ + 106 Phosphate + 4 L-Glutamine + 3 L-Glutamate + 106 ADP + 3 L-Methionine + 5 L-Serine + 7 L-Alanine + 3 L-Aspartate + 4 Glycine + L-Asparagine + 3 L-Arginine + 4 L-Phenylalanine + 7 L-Lysine + L-Tyrosine + 9 L-Threonine + 6 L-Cysteine + 7 L-Leucine + 3 L-Histidine + 7 L-Valine + 5 L-Proline + L-Isoleucine  (cytoplasm)

17501. PAS_chr2-1_0656 folding into c
   PAS_chr2-1_0656_peptide => PAS_chr2-1_0656_folding  (cytoplasm)

17502. PAS_chr2-1_0656 Misfolding
   PAS_chr2-1_0656_folding => PAS_chr2-1_0656_misfolding  (cytoplasm)

17503. PAS_chr2-1_0656 Misfolding
   PAS_chr2-1_0656_misfolding => PAS_chr2-1_0656_subunit  (cytoplasm)

17504. r_PAS_chr2-1_0656_subunit_degradation
   1249 H2O + 1249 ATP + PAS_chr2-1_0656_subunit => 1249 H+ + 1249 Phosphate + 39 L-Glutamine + 69 L-Glutamate + 1249 ADP + 13 L-Methionine + 77 L-Serine + 81 L-Alanine + 57 L-Aspartate + 46 Glycine + 49 L-Asparagine + 31 L-Arginine + 5 L-Tryptophan + 40 L-Phenylalanine + 61 L-Lysine + 30 L-Tyrosine + 67 L-Threonine + 10 L-Cysteine + 109 L-Leucine + 18 L-Histidine + 69 L-Valine + 32 L-Proline + 59 L-Isoleucine  (cytoplasm)

17505. PAS_chr2-1_0658 folding into c
   PAS_chr2-1_0658_peptide => PAS_chr2-1_0658_folding  (cytoplasm)

17506. PAS_chr2-1_0658 Misfolding
   PAS_chr2-1_0658_folding => PAS_chr2-1_0658_misfolding  (cytoplasm)

17507. PAS_chr2-1_0658 Misfolding
   PAS_chr2-1_0658_misfolding => PAS_chr2-1_0658_subunit  (cytoplasm)

17508. r_PAS_chr2-1_0658_subunit_degradation
   265 H2O + 265 ATP + PAS_chr2-1_0658_subunit => 265 H+ + 265 Phosphate + 8 L-Glutamine + 6 L-Glutamate + 265 ADP + 4 L-Methionine + 14 L-Serine + 8 L-Alanine + 5 L-Aspartate + 14 Glycine + 11 L-Asparagine + 27 L-Arginine + 5 L-Tryptophan + 6 L-Phenylalanine + 24 L-Lysine + 11 L-Tyrosine + 11 L-Threonine + L-Cysteine + 11 L-Leucine + 7 L-Histidine + 15 L-Valine + 7 L-Proline + 10 L-Isoleucine  (cytoplasm)

17509. PAS_chr2-1_0728 folding into c
   PAS_chr2-1_0728_peptide => PAS_chr2-1_0728_folding  (cytoplasm)

17510. PAS_chr2-1_0728 Misfolding
   PAS_chr2-1_0728_folding => PAS_chr2-1_0728_misfolding  (cytoplasm)

17511. PAS_chr2-1_0728 Misfolding
   PAS_chr2-1_0728_misfolding => PAS_chr2-1_0728_subunit  (cytoplasm)

17512. r_PAS_chr2-1_0728_subunit_degradation
   193 H2O + 193 ATP + PAS_chr2-1_0728_subunit => 193 H+ + 193 Phosphate + 5 L-Glutamine + 6 L-Glutamate + 193 ADP + 4 L-Methionine + 10 L-Serine + 12 L-Alanine + 3 L-Aspartate + 18 Glycine + 7 L-Asparagine + 14 L-Arginine + 2 L-Tryptophan + 4 L-Phenylalanine + 13 L-Lysine + 4 L-Tyrosine + 4 L-Threonine + 8 L-Leucine + 8 L-Histidine + 13 L-Valine + 7 L-Proline + 8 L-Isoleucine  (cytoplasm)

17513. PAS_chr2-1_0779 folding into c
   PAS_chr2-1_0779_peptide => PAS_chr2-1_0779_folding  (cytoplasm)

17514. PAS_chr2-1_0779 Misfolding
   PAS_chr2-1_0779_folding => PAS_chr2-1_0779_misfolding  (cytoplasm)

17515. PAS_chr2-1_0779 Misfolding
   PAS_chr2-1_0779_misfolding => PAS_chr2-1_0779_subunit  (cytoplasm)

17516. r_PAS_chr2-1_0779_subunit_degradation
   176 H2O + 176 ATP + PAS_chr2-1_0779_subunit => 176 H+ + 176 Phosphate + 6 L-Glutamine + 10 L-Glutamate + 176 ADP + 3 L-Methionine + 8 L-Serine + 9 L-Alanine + 6 L-Aspartate + 5 Glycine + 5 L-Asparagine + 16 L-Arginine + 3 L-Phenylalanine + 12 L-Lysine + 4 L-Tyrosine + 10 L-Threonine + 15 L-Leucine + 2 L-Histidine + 11 L-Valine + 6 L-Proline + 6 L-Isoleucine  (cytoplasm)

17517. PAS_chr2-1_0783 folding into c
   PAS_chr2-1_0783_peptide => PAS_chr2-1_0783_folding  (cytoplasm)

17518. PAS_chr2-1_0783 Misfolding
   PAS_chr2-1_0783_folding => PAS_chr2-1_0783_misfolding  (cytoplasm)

17519. PAS_chr2-1_0783 Misfolding
   PAS_chr2-1_0783_misfolding => PAS_chr2-1_0783_subunit  (cytoplasm)

17520. r_PAS_chr2-1_0783_subunit_degradation
   198 H2O + 198 ATP + PAS_chr2-1_0783_subunit => 198 H+ + 198 Phosphate + 7 L-Glutamine + 7 L-Glutamate + 198 ADP + 4 L-Methionine + 7 L-Serine + 9 L-Alanine + 8 L-Aspartate + 10 Glycine + 10 L-Asparagine + 17 L-Arginine + 2 L-Tryptophan + 3 L-Phenylalanine + 12 L-Lysine + 5 L-Tyrosine + 11 L-Threonine + L-Cysteine + 14 L-Leucine + 5 L-Histidine + 10 L-Valine + 2 L-Proline + 10 L-Isoleucine  (cytoplasm)

17521. PAS_chr2-2_0054 folding into c
   PAS_chr2-2_0054_peptide => PAS_chr2-2_0054_folding  (cytoplasm)

17522. PAS_chr2-2_0054 Misfolding
   PAS_chr2-2_0054_folding => PAS_chr2-2_0054_misfolding  (cytoplasm)

17523. PAS_chr2-2_0054 Misfolding
   PAS_chr2-2_0054_misfolding => PAS_chr2-2_0054_subunit  (cytoplasm)

17524. r_PAS_chr2-2_0054_subunit_degradation
   288 H2O + 288 ATP + PAS_chr2-2_0054_subunit => 288 H+ + 288 Phosphate + 9 L-Glutamine + 10 L-Glutamate + 288 ADP + 5 L-Methionine + 12 L-Serine + 18 L-Alanine + 12 L-Aspartate + 15 Glycine + 9 L-Asparagine + 23 L-Arginine + 2 L-Tryptophan + 7 L-Phenylalanine + 19 L-Lysine + 11 L-Tyrosine + 6 L-Threonine + 5 L-Cysteine + 16 L-Leucine + 5 L-Histidine + 11 L-Valine + 12 L-Proline + 16 L-Isoleucine  (cytoplasm)

17525. PAS_chr2-2_0073 folding into c
   PAS_chr2-2_0073_peptide => PAS_chr2-2_0073_folding  (cytoplasm)

17526. PAS_chr2-2_0073 Misfolding
   PAS_chr2-2_0073_folding => PAS_chr2-2_0073_misfolding  (cytoplasm)

17527. PAS_chr2-2_0073 Misfolding
   PAS_chr2-2_0073_misfolding => PAS_chr2-2_0073_subunit  (cytoplasm)

17528. r_PAS_chr2-2_0073_subunit_degradation
   266 H2O + 266 ATP + PAS_chr2-2_0073_subunit => 266 H+ + 266 Phosphate + 6 L-Glutamine + 10 L-Glutamate + 266 ADP + 5 L-Methionine + 16 L-Serine + 16 L-Alanine + 14 L-Aspartate + 17 Glycine + 13 L-Asparagine + 8 L-Arginine + L-Tryptophan + 13 L-Phenylalanine + 11 L-Lysine + 8 L-Tyrosine + 11 L-Threonine + 5 L-Cysteine + 18 L-Leucine + L-Histidine + 13 L-Valine + 7 L-Proline + 13 L-Isoleucine  (cytoplasm)

17529. PAS_chr2-2_0106 folding into c
   PAS_chr2-2_0106_peptide => PAS_chr2-2_0106_folding  (cytoplasm)

17530. PAS_chr2-2_0106 Misfolding
   PAS_chr2-2_0106_folding => PAS_chr2-2_0106_misfolding  (cytoplasm)

17531. PAS_chr2-2_0106 Misfolding
   PAS_chr2-2_0106_misfolding => PAS_chr2-2_0106_subunit  (cytoplasm)

17532. r_PAS_chr2-2_0106_subunit_degradation
   348 H2O + 348 ATP + PAS_chr2-2_0106_subunit => 348 H+ + 348 Phosphate + 6 L-Glutamine + 19 L-Glutamate + 348 ADP + 5 L-Methionine + 26 L-Serine + 12 L-Alanine + 18 L-Aspartate + 9 Glycine + 9 L-Asparagine + 12 L-Arginine + 9 L-Phenylalanine + 33 L-Lysine + 9 L-Tyrosine + 15 L-Threonine + L-Cysteine + 24 L-Leucine + 6 L-Histidine + 13 L-Valine + 17 L-Proline + 26 L-Isoleucine  (cytoplasm)

17533. PAS_chr2-2_0109 folding into c
   PAS_chr2-2_0109_peptide => PAS_chr2-2_0109_folding  (cytoplasm)

17534. PAS_chr2-2_0109 Misfolding
   PAS_chr2-2_0109_folding => PAS_chr2-2_0109_misfolding  (cytoplasm)

17535. PAS_chr2-2_0109 Misfolding
   PAS_chr2-2_0109_misfolding => PAS_chr2-2_0109_subunit  (cytoplasm)

17536. r_PAS_chr2-2_0109_subunit_degradation
   221 H2O + 221 ATP + PAS_chr2-2_0109_subunit => 221 H+ + 221 Phosphate + 9 L-Glutamine + 11 L-Glutamate + 221 ADP + 2 L-Methionine + 15 L-Serine + 19 L-Alanine + 8 L-Aspartate + 8 Glycine + 10 L-Asparagine + 15 L-Arginine + 2 L-Tryptophan + 6 L-Phenylalanine + 13 L-Lysine + 4 L-Tyrosine + 7 L-Threonine + L-Cysteine + 12 L-Leucine + 4 L-Histidine + 6 L-Valine + 8 L-Proline + 11 L-Isoleucine  (cytoplasm)

17537. PAS_chr2-2_0229 folding into c
   PAS_chr2-2_0229_peptide => PAS_chr2-2_0229_folding  (cytoplasm)

17538. PAS_chr2-2_0229 Misfolding
   PAS_chr2-2_0229_folding => PAS_chr2-2_0229_misfolding  (cytoplasm)

17539. PAS_chr2-2_0229 Misfolding
   PAS_chr2-2_0229_misfolding => PAS_chr2-2_0229_subunit  (cytoplasm)

17540. r_PAS_chr2-2_0229_subunit_degradation
   205 H2O + 205 ATP + PAS_chr2-2_0229_subunit => 205 H+ + 205 Phosphate + 3 L-Glutamine + 16 L-Glutamate + 205 ADP + 3 L-Methionine + 17 L-Serine + 6 L-Alanine + 9 L-Aspartate + 9 Glycine + 6 L-Asparagine + 2 L-Arginine + 8 L-Phenylalanine + 19 L-Lysine + 3 L-Tyrosine + 10 L-Threonine + 14 L-Leucine + 2 L-Histidine + 20 L-Valine + 6 L-Proline + 6 L-Isoleucine  (cytoplasm)

17541. PAS_chr2-2_0247 folding into c
   PAS_chr2-2_0247_peptide => PAS_chr2-2_0247_folding  (cytoplasm)

17542. PAS_chr2-2_0247 Misfolding
   PAS_chr2-2_0247_folding => PAS_chr2-2_0247_misfolding  (cytoplasm)

17543. PAS_chr2-2_0247 Misfolding
   PAS_chr2-2_0247_misfolding => PAS_chr2-2_0247_subunit  (cytoplasm)

17544. r_PAS_chr2-2_0247_subunit_degradation
   287 H2O + 287 ATP + PAS_chr2-2_0247_subunit => 287 H+ + 287 Phosphate + 8 L-Glutamine + 13 L-Glutamate + 287 ADP + 7 L-Methionine + 17 L-Serine + 3 L-Alanine + 21 L-Aspartate + 12 Glycine + 5 L-Asparagine + 12 L-Arginine + 3 L-Tryptophan + 13 L-Phenylalanine + 13 L-Lysine + 14 L-Tyrosine + 14 L-Threonine + 6 L-Cysteine + 20 L-Leucine + 5 L-Histidine + 6 L-Valine + 13 L-Proline + 17 L-Isoleucine  (cytoplasm)

17545. PAS_chr2-2_0257 folding into c
   PAS_chr2-2_0257_peptide => PAS_chr2-2_0257_folding  (cytoplasm)

17546. PAS_chr2-2_0257 Misfolding
   PAS_chr2-2_0257_folding => PAS_chr2-2_0257_misfolding  (cytoplasm)

17547. PAS_chr2-2_0257 Misfolding
   PAS_chr2-2_0257_misfolding => PAS_chr2-2_0257_subunit  (cytoplasm)

17548. r_PAS_chr2-2_0257_subunit_degradation
   153 H2O + 153 ATP + PAS_chr2-2_0257_subunit => 153 H+ + 153 Phosphate + 10 L-Glutamine + 5 L-Glutamate + 153 ADP + 5 L-Methionine + 7 L-Serine + 6 L-Alanine + 7 L-Aspartate + 4 Glycine + 5 L-Asparagine + 8 L-Arginine + L-Tryptophan + L-Phenylalanine + 13 L-Lysine + 2 L-Tyrosine + 11 L-Threonine + 6 L-Leucine + 2 L-Histidine + 9 L-Valine + 5 L-Proline + 12 L-Isoleucine  (cytoplasm)

17549. PAS_chr2-2_0326 folding into c
   PAS_chr2-2_0326_peptide => PAS_chr2-2_0326_folding  (cytoplasm)

17550. PAS_chr2-2_0326 Misfolding
   PAS_chr2-2_0326_folding => PAS_chr2-2_0326_misfolding  (cytoplasm)

17551. PAS_chr2-2_0326 Misfolding
   PAS_chr2-2_0326_misfolding => PAS_chr2-2_0326_subunit  (cytoplasm)

17552. r_PAS_chr2-2_0326_subunit_degradation
   140 H2O + 140 ATP + PAS_chr2-2_0326_subunit => 140 H+ + 140 Phosphate + 7 L-Glutamine + 4 L-Glutamate + 140 ADP + 5 L-Methionine + 9 L-Serine + 13 L-Alanine + 5 L-Aspartate + 5 Glycine + L-Asparagine + 6 L-Arginine + L-Tryptophan + 17 L-Lysine + 4 L-Tyrosine + 3 L-Threonine + 7 L-Leucine + 2 L-Histidine + 10 L-Valine + 4 L-Proline + 6 L-Isoleucine  (cytoplasm)

17553. PAS_chr2-2_0341 folding into c
   PAS_chr2-2_0341_peptide => PAS_chr2-2_0341_folding  (cytoplasm)

17554. PAS_chr2-2_0341 Misfolding
   PAS_chr2-2_0341_folding => PAS_chr2-2_0341_misfolding  (cytoplasm)

17555. PAS_chr2-2_0341 Misfolding
   PAS_chr2-2_0341_misfolding => PAS_chr2-2_0341_subunit  (cytoplasm)

17556. r_PAS_chr2-2_0341_subunit_degradation
   404 H2O + 404 ATP + PAS_chr2-2_0341_subunit => 404 H+ + 404 Phosphate + 18 L-Glutamine + 20 L-Glutamate + 404 ADP + 14 L-Methionine + 24 L-Serine + 15 L-Alanine + 18 L-Aspartate + 25 Glycine + 16 L-Asparagine + 15 L-Arginine + 3 L-Tryptophan + 6 L-Phenylalanine + 17 L-Lysine + 8 L-Tyrosine + 15 L-Threonine + L-Cysteine + 34 L-Leucine + 9 L-Histidine + 27 L-Valine + 9 L-Proline + 18 L-Isoleucine  (cytoplasm)